ribitol degradation in an organism or community that the file does not name
Subsystem of Oscillatoria-nigro-viridis (paromita98/RECONSTRUCTION-OF-GENOME-SCALE-METABOLIC-MODEL), a genome-scale metabolic model of an organism or community that the file does not name. It holds 3 reactions and 1 gene.

1. Ribitol:NAD+ 2-oxidoreductase (rxn01383_c0), EC 1.1.1.56
   NAD + Ribitol ⇌ H+ + NADH + D-Ribulose  (cytosol)
   KEGG R01895; MetaNetX MNXR103437

2. ATP:D-ribulose 5-phosphotransferase (rxn01114_c0), EC 2.7.1.47
   ATP + D-Ribulose → H+ + ADP + D-Ribulose5-phosphate  (cytosol)
   Genes: NC_019729_1_1111038_1112378
   KEGG R01526; MetaNetX MNXR103432

3. Ribitol:NAD+ 2-oxidoreductase (rxn15276_c0), EC 1.1.1.56
   NAD + Ribitol ⇌ H+ + NADH + alpha-D-Ribulose  (cytosol)